Cardiolipin Biosynthesis CL(i-12:0/15:0/i-16:0/i-24:0) (SMP0232545)

Organism: Homo sapiens
Category: Metabolite Pathway / Metabolic

Summary:
Cardiolipin (CL) is an important component of the inner mitochondrial membrane where it constitutes about 20% of the total lipid composition. It is essential for the optimal function of numerous enzymes that are involved in mitochondrial energy metabolism (Wikipedia). Cardiolipin biosynthesis occurs mainly in the mitochondria, but there also exists an alternative synthesis route for CDP-diacylglycerol that takes place in the endoplasmic reticulum. This second route may supplement this pathway. All membrane-localized enzymes are coloured dark green in the image. First, dihydroxyacetone phosphate (or glycerone phosphate) from glycolysis is used by the cytosolic enzyme glycerol-3-phosphate dehydrogenase [NAD(+)] to synthesize sn-glycerol 3-phosphate. Second, the mitochondrial outer membrane enzyme glycerol-3-phosphate acyltransferase esterifies an acyl-group to the sn-1 position of sn-glycerol 3-phosphate to form 1-acyl-sn-glycerol 3-phosphate (lysophosphatidic acid or LPA). Third, the enzyme 1-acyl-sn-glycerol-3-phosphate acyltransferase converts LPA into phosphatidic acid (PA or 1,2-diacyl-sn-glycerol 3-phosphate) by esterifying an acyl-group to the sn-2 position of the glycerol backbone. PA is then transferred to the inner mitochondrial membrane to continue cardiolipin synthesis. Fourth, magnesium-dependent phosphatidate cytidylyltransferase catalyzes the conversion of PA into CDP-diacylglycerol. Fifth, CDP-diacylglycerol--glycerol-3-phosphate 3-phosphatidyltransferase synthesizes phosphatidylglycerophosphate (PGP). Sixth, phosphatidylglycerophosphatase and protein-tyrosine phosphatase dephosphorylates PGP to form phosphatidylglycerol (PG). Last, cardiolipin synthase catalyzes the synthesis of cardiolipin by transferring a phosphatidyl group from a second CDP-diacylglycerol to PG. It requires a divalent metal cation cofactor.

Reactions among these elements:
1. Dihydroxyacetone phosphate + NADH => Glycerol 3-phosphate + NAD; catalyst: Glycerol-3-phosphate dehydrogenase [NAD(+)], cytoplasmic (GPD1)
2. Isododecanoyl-CoA + Glycerol 3-phosphate => Coenzyme A + LysoPA(i-12:0/0:0); catalyst: Glycerol-3-phosphate acyltransferase (GPAM)

Proteins:
Glycerol-3-phosphate dehydrogenase [NAD(+)], cytoplasmic (GPD1, P21695); 1-Acyl-sn-glycerol-3-phosphate acyltransferase epsilon (AGPAT5, Q9NUQ2); Phosphatidate cytidylyltransferase 2 (CDS2, O95674); CDP-diacylglycerol--glycerol-3-phosphate 3-phosphatidyltransferase, mitochondrial (PGS1, Q32NB8); Phosphatidylglycerophosphatase and protein-tyrosine phosphatase 1 (PTPMT1, Q8WUK0); Cardiolipin synthase (CRLS1, Q9UJA2); Glycerol-3-phosphate acyltransferase

Genes in the diagram:
GPAM

Metabolites:
CDP-DG(i-16:0/i-24:0); Coenzyme A; Cytidine monophosphate; Cytidine triphosphate; Dihydroxyacetone phosphate; Glycerol 3-phosphate; Hydrogen Ion; Isododecanoyl-CoA; LysoPA(i-12:0/0:0); NAD; NADH; Pentadecanoyl-CoA; PG(16:0/16:0); Phosphate; Pyrophosphate; Water

References:
PMID 16678169, PMID 21173190, PMID 22409430, PMID 16460752, PMID 24549054, PMID 7772607, PMID 14702039, PMID 17974005